1380767.3 (emmamglass/Bacterial_Pathogens_GENRE_Database): Lysine biosynthesis
Organism: Campylobacter jejuni subsp. jejuni 00-2426
11 reactions and 12 genes.
The model file names no subsystems; reactions are grouped by the subsystem or pathway that their identifiers have in BiGG, VMH, KEGG or MetaCyc, so a group may be only a fragment of its pathway.
Gene identifiers with a prefix, such as tid:Thein_0755, appear to be sequence matches in KEGG and can belong to other species.

reaction | equation | compartment | EC | gene rule | PMID
N6-(L-1,3-Dicarboxypropyl)-L-Lysine:Nad+ Oxidoreductase (L-Lysine-Forming) | Saccharopine + H2O + NAD <=> NADH + 2-Oxoglutarate + L-Lysine + H+ | cytosol | 1.5.1.7 | cje:Cj0172c | -
Ll-Dap Aminotransferase | LL-2,6-Diaminopimelate + 2-Oxoglutarate => H2O + L-Glutamate + H+ + tetrahydrodipicolinate | cytosol | 2.6.1.83 | tid:Thein_0755 | -
N-Succinyl-L-2,6-Diaminoheptanedioate:2-Oxoglutarate Amino-Transferase | N-Succinyl-L-2,6-diaminopimelate + 2-Oxoglutarate <=> L-Glutamate + N-Succinyl-L-2-amino-6-oxopimelate | cytosol | 2.6.1.17 | cjej:N564_00212 | -
Succinyl-Coa:2,3,4,5-Tetrahydropyridine-2,6-Dicarboxylate N-Succinyltransferase | tetrahydrodipicolinate + H2O + Succinyl-CoA <=> N-Succinyl-L-2-amino-6-oxopimelate + CoA | cytosol | 2.3.1.117 | cje:Cj1605c | -
(S)-2,3,4,5-tetrahydropyridine-2,6-dicarboxylate:NAD(P)+ oxidoreductase | NAD + tetrahydrodipicolinate <=> Dihydrodipicolinate + NADH + H+ | cytosol | 1.3.1.26 | cje:Cj0197c | -
(S)-2,3,4,5-tetrahydropyridine-2,6-dicarboxylate:NAD(P)+ oxidoreductase | NADP + tetrahydrodipicolinate <=> NADPH + H+ + Dihydrodipicolinate | cytosol | 1.3.1.26 | cje:Cj0197c | -
N-Succinyl-LL-2,6-diaminoheptanedioate amidohydrolase | N-Succinyl-L-2,6-diaminopimelate + H2O <=> Succinate + LL-2,6-Diaminopimelate | cytosol | 3.5.1.18 | cje:Cj1048c | -
DAPE | LL-2,6-Diaminopimelate <=> meso-2,6-Diaminopimelate | cytosol | 5.1.1.7 | cje:Cj1531 | -
Udp-N-Acetylmuramoyl-L-Alanyl-D-Glutamate:(L)-Meso-2,6-Diaminoheptanedioate Gamma-Ligase (Adp-Forming) | meso-2,6-Diaminopimelate + UDP-N-acetylmuramoyl-L-alanyl-D-glutamate + ATP => UDP-N-acetylmuramoyl-L-alanyl-D-gamma-glutamyl-meso-2-6-diaminopimelate + ADP + Phosphate + H+ | cytosol | 6.3.2.13 | cje:Cj1641 | -
UDP-N-acetylmuramoyl-L-alanyl-D-glutamyl-meso-2,6-diaminopimeloyl-D-alanyl-D-alanine synthetase | UDP-N-acetylmuramoyl-L-alanyl-D-gamma-glutamyl-meso-2-6-diaminopimelate + ATP + Ala-Ala <=> ADP + Phosphate + H+ + UDP-N-acetylmuramoyl-L-alanyl-D-glutamyl-6-carboxy-L-lysyl-D-alanyl- D-alanine | cytosol | 6.3.2.10, 6.3.2.15 | hmo:HM1_1592 or cje:Cj0795c or kim:G3T16_04170 | -
DAP-decarboxylase | H+ + meso-2,6-Diaminopimelate => CO2 + L-Lysine | cytosol | 4.1.1.20 | cje:Cj0314 | -

Genes: cje:Cj1605c, cje:Cj0172c, tid:Thein_0755, cjej:N564_00212, hmo:HM1_1592, cje:Cj0795c, kim:G3T16_04170, cje:Cj1641, cje:Cj1531, cje:Cj0197c, cje:Cj1048c, cje:Cj0314